blankName (saracardoso/Metabolic_Models): Porphyrin metabolism
Organism: Homo sapiens
18 reactions and 18 genes.

1. MAR04657, EC 2.3.1.37
   2-amino-3-oxoadipate + H+ => 5-aminolevulinate + CO2  (mitochondria)
   Genes: ALAS1 or ALAS2 or CPNE7
   Evidence: PMID 7592562 Closed in the default model.

2. MAR04744, EC 4.2.1.24
   2 5-aminolevulinate => H+ + 2 H2O + porphobilinogen  (cytosol)
   Genes: ALAD
   Evidence: PMID 15144063, 2394940

3. MAR04746, EC 2.5.1.61
   H2O + 4 porphobilinogen => 4 H+ + hydroxymethylbilane + 4 NH3  (cytosol)
   Genes: HMBS
   Evidence: PMID 1418238

4. MAR04748, EC 4.2.1.75
   hydroxymethylbilane => H2O + uroporphyrinogen III  (cytosol)
   Genes: UROS
   Evidence: PMID 3138984, 6466301, 7092213

5. MAR04750, EC 4.1.1.37
   4 H+ + uroporphyrinogen III => 4 CO2 + coproporphyrinogen III  (cytosol)
   Genes: UROD

6. MAR04752, EC 1.3.3.3
   coproporphyrinogen III + 2 H+ + O2 => 2 CO2 + 2 H2O + protoporphyrinogen IX  (cytosol)
   Genes: CPOX
   Evidence: PMID 11248690, 16176984, 16239244

7. MAR04757, EC 1.3.3.4
   3 O2 + protoporphyrinogen IX => 3 H2O2 + protoporphyrin  (cytosol)
   Genes: PPOX

8. MAR04770
   coproporphyrin III + 6 H+ <=> coproporphyrinogen III  (cytosol)
   Evidence: PMID 11281297

9. MAR04769
   6 H+ + uroporphyrin I <=> uroporphyrinogen III  (cytosol)
   Evidence: PMID 11281297

10. MAR04771
   H2O + uroporphyrinogen I <=> hydroxymethylbilane  (cytosol)

11. MAR04755, EC 1.3.3.4
   3 O2 + protoporphyrinogen IX => 3 H2O2 + protoporphyrin  (mitochondria)
   Genes: PPOX
   Evidence: PMID 14535846, 16621625, 9578577

12. MAR04758, EC 4.99.1.1
   Fe2+ [mitochondria] + protoporphyrin [mitochondria] => 2 H+ [cytosol] + heme [mitochondria]
   Genes: FECH
   Evidence: PMID 11175906, 11215517, 11853551, 11947230, 1624416, 182145, 2310748, 3196293, 3702737, 406931, 6425295, 7309736, 8818224, 9712849, 9808757

13. MAR04764, EC 1.3.1.24
   biliverdin + H+ + NADH => bilirubin + NAD+  (cytosol)
   Genes: BLVRB or BLVRA

14. MAR04772, EC 4.1.1.37
   4 H+ + uroporphyrinogen I => 4 CO2 + coproporphyrinogen I  (cytosol)
   Genes: UROD
   Evidence: PMID 17360334

15. MAR04773
   coproporphyrin I + 6 H+ <=> coproporphyrinogen I  (cytosol)
   Evidence: PMID 11281297

16. MAR08634, EC 1.5.1.30, 1.3.1.24
   biliverdin + H+ + NADPH => bilirubin + NADP+  (cytosol)
   Genes: BLVRB or BLVRA

17. MAR03991, EC 1.16.3.1
   4 Fe2+ + 4 H+ + O2 => 4 Fe3+ + 2 H2O  (extracellular)
   Genes: CP or HPS3 or FXN or FTH1 or FTMT
   Evidence: PMID 16405854, 2154449, 9162052, 9722559 Closed in the default model.

18. MAR06395, EC 1.-.-.-
   ascorbate + 2 Fe3+ => dehydroascorbic acid + 2 Fe2+ + 2 H+  (extracellular)
   Genes: CYBRD1